One subsystem of 1806053.29 (emmamglass/PATHGENN), a genome-scale metabolic model of Corynebacterium diphtheriae bv. mitis: 8 reactions and 16 genes.
The model file names no subsystems; reactions are grouped by the subsystem or pathway that their identifiers have in BiGG, VMH, KEGG or MetaCyc, so a group may be only a fragment of its pathway.
The model names genes by KEGG entries, such as cmv:CMUST_11795. These are probably homologs, not this organism's own genes.

reaction | equation | compartment | EC | gene rule | PMID
Acyl-Coa:1,2-Diacyl-Sn-Glycerol O-Acyltransferase | Triglyceride + CoA ⇌ 1,2-Diacyl-sn-glycerol + Acyl-CoA | cytosol | 2.3.1.20 | cmv:CMUST_11795 or camg:CAMM_01810 or goq:ACH46_01160 or caqu:CAQU_11905 or cdh:CDB402_2058 | -
Diacylglycerol Acylhydrolase | H2O + 1,2-Diacyl-sn-glycerol ⇌ Glyceride + Carboxylic acid + H+ | cytosol | 3.1.1.3, 3.1.1.79 | cuj:CUL131002_1848 or cda:CDHC04_0083 | -
Monoacylglycerol Acylhydrolase | H2O + Glyceride ⇌ Carboxylic acid + H+ + Glycerol | cytosol | 3.1.1.23, 3.1.1.79 | sru:SRU_1831 or ddh:Desde_0378 | -
Glycerol:Nad+ 2-Oxidoreductase | Glycerol + NAD ⇌ NADH + H+ + Glycerone | cytosol | 1.1.1.6 | cds:CDC7B_1852 | -
ATP:glycerol 3-phosphotransferase | ATP + Glycerol ⇌ ADP + H+ + Glycerol-3-phosphate | cytosol | 2.7.1.30 | cdp:CD241_2125 | -
Sn-Glycerol-3-Phosphate Phosphohydrolase | Glycerol-3-phosphate + H2O → Glycerol + Phosphate | cytosol | 3.1.3.21 | cdh:CDB402_1088 or vpn:A21D_00453 or gom:D7316_01316 | -
ATP:1,2-diacylglycerol 3-phosphotransferase | ATP + 1,2-Diacyl-sn-glycerol ⇌ 1,2-diacyl-sn-glycerol 3-phosphate + ADP + H+ | cytosol | 2.7.1.107 | mgry:MSR1_35020 or bcn:Bcen_1660 | -
Triacylglycerol acylhydrolase | H2O + Triglyceride ⇌ 1,2-Diacyl-sn-glycerol + Fatty acid + H+ | cytosol | 3.1.1.3 | cuj:CUL131002_1848 or cda:CDHC04_0083 | -

Genes: cmv:CMUST_11795, camg:CAMM_01810, goq:ACH46_01160, caqu:CAQU_11905, cdh:CDB402_2058, cuj:CUL131002_1848, cda:CDHC04_0083, mgry:MSR1_35020, bcn:Bcen_1660, cds:CDC7B_1852, cdh:CDB402_1088, vpn:A21D_00453, gom:D7316_01316, sru:SRU_1831, ddh:Desde_0378, cdp:CD241_2125

Subsystem: Glycerolipid metabolism